One subsystem of L_lactis_310 (DriesClose/Validation-PaRMMoSaHN), a genome-scale metabolic model of an organism or community that the file does not name: 8 reactions and 3 genes.

reaction | equation | compartment | EC | gene rule | PMID
sn-Glycerol-3-phosphate:NAD+ 2-oxidoreductase | H+ + NADH + Glycerone-phosphate → NAD + Glycerol-3-phosphate | cytosol | 1.1.1.8 | MAHDIM_07610 | -
sn-Glycerol-3-phosphate:NADP+ 2-oxidoreductase | H+ + NADPH + Glycerone-phosphate → NADP + Glycerol-3-phosphate | cytosol | 1.1.1.94 | MAHDIM_07610 | -
ATP:alpha-D-glucose-1-phosphate adenylyltransferase | ATP + Glucose-1-phosphate ⇌ PPi + ADPglucose | cytosol | 2.7.7.27 | MAHDIM_04250 | -
alpha-D-Glucose 1-phosphate 1,6-phosphomutase | Glucose-1-phosphate ⇌ D-glucose-6-phosphate | cytosol | 5.4.2.2, 2.7.5.1 | - | -
D-Ribose 1,5-phosphomutase | Ribose 1-phosphate ⇌ ribose-5-phosphate | cytosol | 5.4.2.7, 2.7.5.6 | MAHDIM_05740 | -
alpha-D-Hexose 1-phosphate 1,6-phosphomutase | alpha-D-Hexose 1-phosphate ⇌ alpha-D-Hexose 6-phosphate | cytosol | 5.4.2.2, 2.7.5.1 | - | -
alpha-D-glucose 1,6-phosphomutase | Glucose-1-phosphate ⇌ beta-D-Glucose 6-phosphate | cytosol | 5.4.2.2, 2.7.5.1 | - | -
D-Ribose 1,5-phosphomutase | Ribose 1-phosphate ⇌ alpha-D-Ribose 5-phosphate | cytosol | 5.4.2.7, 2.7.5.6 | MAHDIM_05740 | -

Subsystem: glucosylglycerol biosynthesis